A KEGG organism pathway
Organism: Burkholderia cepacia GG4 (Prokaryotes > Bacteria > Betaproteobacteria > Burkholderia)
Projected from a reference pathway through KEGG orthologs, so not all of it need apply to this organism.

## Reactions
  L-Glutamate => 2-Oxoglutarate. L-Glutamate + NAD+ + H2O <=> 2-Oxoglutarate + Ammonia + NADH + H+ (R00243, EC 1.4.1.2). Catalysed by glutamate dehydrogenase: GEM_3792.
  Taurine => 5-L-Glutamyl-taurine. (5-L-Glutamyl)-peptide + Taurine <=> Peptide + 5-L-Glutamyl-taurine (R01687, EC 2.3.2.2). Catalysed by gamma-glutamyltranspeptidase / glutathione hydrolase: GEM_0553, GEM_0764, GEM_3719, GEM_4437.
  L-Alanine <=> Pyruvate. L-Alanine + NAD+ + H2O <=> Pyruvate + Ammonia + NADH + H+ (R00396, EC 1.4.1.1). Catalysed by alanine dehydrogenase: GEM_4399.

This pathway is Taurine and hypotaurine metabolism - Burkholderia cepacia GG4.
KEGG pathway bct00430
Class: Metabolism > Metabolism of other amino acids
